Vitamins and Cofactor Biosynthesis in Arcobacter cryaerophilus L406
Subsystem of EMBL GEMs Arcobacter cryaerophilus L406, a genome-scale metabolic model of Arcobacter cryaerophilus L406. It holds 7 reactions and 6 genes.
The model file names no subsystems; reactions are grouped by the subsystem or pathway that their identifiers have in BiGG, VMH, KEGG or MetaCyc, so a group may be only a fragment of its pathway.

- Coenzyme A + H2O -> 2 H+ + Pantetheine 4'-phosphate + Adenosine 3',5'-bisphosphate in the cytosol. Acyl Carrier Protein Synthase (EC 3.6.1.-), encoded by WP_066220058.1.
- Chorismate + H+ + IMP + Phosphoenolpyruvate -> CO2 + 2 Phosphate + Pyruvate + Futalosine in the cytosol. Futalosine synthase, no gene assigned.
- H2O + Futalosine -> Hypoxanthine + De-hypoxanthine futalosine in the cytosol. Futalosine hydrolase (EC 3.2.2.26), no gene assigned.
- 2 S-Adenosyl-L-methionine + 2 Flavodoxin reduced + De-hypoxanthine futalosine -> 2 5'-Deoxyadenosine + 2 Flavodoxin semi oxidized + 2 L-Methionine + Cyclic de-hypoxanthine futalosine in the cytosol. Dehypoxanthinylfutalosine cyclase, encoded by WP_066222048.1 or WP_066222757.1.
- Cyclic de-hypoxanthine futalosine -> 1,4-Dihydroxy-2-naphthoate + D-Glyceraldehyde in the cytosol. 1,4-dihydroxy-6-naphthoate synthase, encoded by WP_082762648.1.
- Flavin adenine dinucleotide reduced + H+ + 5,10-Methylenetetrahydrofolate -> 5-Methyltetrahydrofolate + Flavin adenine dinucleotide oxidized in the cytosol. 5,10-methylenetetrahydrofolate reductase (FADH2) (EC 1.7.99.5), encoded by WP_066167333.1.
- D-4'-Phosphopantothenate + CTP + L-Cysteine -> N-((R)-4-Phosphopantothenoyl)-L-cysteine + CDP + H+ + Phosphate in the cytosol. Phosphopantothenate-cysteine ligase (EC 6.3.2.5), encoded by WP_066221460.1.

Genes: WP_066220058.1, WP_082762648.1, WP_066222048.1, WP_066222757.1, WP_066167333.1, WP_066221460.1